One subsystem of AGORA2 Escherichia coli IHE3034, a genome-scale metabolic model of Escherichia coli IHE3034, version 2.01: 8 reactions and 13 genes.

1. 2-Dehydro-3-deoxy-L-arabinonate hydro-lyase, EC 4.2.1.43
   2-Dehydro-3-deoxy-L-pentonate -> 2,5-Dioxopentanoate + H2O  (cytosol)
   Genes: ECOK1_RS11940 or WP_000048190.1
   MetaNetX MNXR7131

2. L-ascorbate 6-phosphate lactonase, EC 3.1.1.-
   L-ascorbate-6-phosphate + H2O -> 3-keto-L-gulonate-6-phosphate + H+  (cytosol)
   Genes: ECOK1_RS24270
   MetaNetX MNXR68413

3. galactarate dehydratase, EC 4.2.1.42
   D-Galactarate -> 5-Dehydro-4-deoxy-D-glucarate + H2O  (cytosol)
   Genes: ECOK1_RS18420 or (WP_000699398.1 or ECOK1_RS21870 or ECOK1_RS11880 or WP_001226621.1)
   MetaNetX MNXR2498

4. 5-dehydro-4-deoxyglucarate aldolase, EC 4.1.2.20
   5-Dehydro-4-deoxy-D-glucarate -> 2-Hydroxy-3-oxopropanoate + Pyruvate  (cytosol)
   Genes: ECOK1_RS18410
   MetaNetX MNXR2674

5. 2-dehydro-3-deoxyglucarate aldolase (EC 4.1.2.20)
   2-Hydroxy-3-oxopropanoate + Pyruvate <-> 2-Dehydro-3-deoxy-D-glucarate  (cytosol)
   Genes: ECOK1_RS18410
   MetaNetX MNXR6097

6. glucarate dehydratase, EC 4.2.1.40
   D-glucarate(2-) -> 5-Dehydro-4-deoxy-D-glucarate + H2O  (cytosol)
   Genes: ECOK1_RS16445 or WP_000098250.1 or WP_000211789.1
   MetaNetX MNXR2675

7. D-glucarate hydro-lyase, EC 4.2.1.40
   D-glucarate(2-) -> 2-Dehydro-3-deoxy-D-glucarate + H2O  (cytosol)
   Genes: ECOK1_RS16445 or WP_000098250.1 or WP_000211789.1
   MetaNetX MNXR17798

8. L-Gulono-1,4-lactone lactonohydrolase
   L-gulono-1,4-lactone + H2O <-> L-gulonate + H+  (cytosol)
   Genes: WP_000635525.1

Subsystem: Ascorbate and aldarate metabolism